AGORA2 Aeromonas veronii AER397: N-glycan degradation
Organism: Aeromonas veronii AER397
6 reactions and 7 genes.

reaction | equation | compartment | EC | gene rule | PMID
ANANBGANANT: CMP-N-acetylneuraminate:alpha-N-acetylneuraminyl-2,3-beta-D-galactoside alpha-2,8-N-acetylneuraminyltransferase | CMP-N-acetyl-beta-neuraminate(2-) + alpha-N-acetylneuraminosyl-(2->3)-beta-D-galactosyl-(1->4)-beta-D-glucosylceramide(1-) <=> CMP + GD3 + H+ | cytosol | - | HMPREF1169_RS02705 | -
ANANGAANT: CMP-N-acetylneuraminate:alpha-N-acetylneuraminyl-2,3-beta-D-galactoside alpha-2,8-N-acetylneuraminyltransferase | alpha-N-Acetylneuraminyl-2,3-beta-D-galactosyl-R + CMP-N-acetyl-beta-neuraminate(2-) <=> alpha-N-Acetylneuraminyl-2,8-alpha-N-acetylneuraminyl-2,3-beta-D- galactosyl-R + CMP + H+ | cytosol | - | HMPREF1169_RS02705 | -
ANH: Acylneuraminyl hydrolase | N-acetylneuraminate + GT1b <=> GQ1 + H2O | cytosol | - | HMPREF1169_RS04070 or HMPREF1169_RS11035 or HMPREF1169_RS10240 | -
ANMNLH: Acylneuraminyl hydrolase | N-acetylneuraminate + D-galactosyl-N-acylsphingosine + H+ <=> N-Acetylneuraminyl-Galactosylceramide + H2O | cytosol | - | HMPREF1169_RS04070 or HMPREF1169_RS11035 or HMPREF1169_RS10240 | -
GAGDGGCGH: D-Galactosyl-N-acetyl-D-galactosaminyl-(N-acetylneuraminyl)-D- galactosyl-D-glucosylceramide galactohydrolase | ganglioside GM1 + H2O <=> N-Acetyl-D-galactosaminyl-1,4-beta-N-acetylneuraminyl-2,3-alpha-D- galactosyl-1,4-beta-D-glucosylceramide + D-Galactose | cytosol | - | HMPREF1169_RS18005 | -
GALGGT: UDP-alpha-D-galactose:D-galactosyl-(1->4)-beta-D-glucosyl-R 3-beta-galactosyltransferase | D-Galactosyl-1,4-beta-D-glucosyl-R + UDP-D-galactose(2-) <=> D-Galactosyl-1,3-beta-D-galactosyl-1,4-beta-D-glucosyl-R + H+ + UDP | cytosol | - | HMPREF1169_RS03380 or WP_005349774.1 | -